Phenylalanine metabolism in Bacteroides uniformis
Subsystem of 820.5511 (emmamglass/PATHGENN), a genome-scale metabolic model of Bacteroides uniformis. It holds 7 reactions and 13 genes.
The model file names no subsystems; reactions are grouped by the subsystem or pathway that their identifiers have in BiGG, VMH, KEGG or MetaCyc, so a group may be only a fragment of its pathway.
The model names genes by KEGG entries, such as dex:HWD60_13890. These are probably homologs, not this organism's own genes.

- (3S)-3-Hydroxyadipyl-CoA <-> 5-Carboxy-2-pentenoyl-CoA + H2O in the cytosol. 2,3-Dehydroadipyl-Coa Hydratase (EC 4.2.1.17), encoded by dex:HWD60_13890.
- (5Z)-7-carboxy-3-oxohept-5-enoyl-CoA + CoA <-> Acetyl-CoA + 5-Carboxy-2-pentenoyl-CoA in the cytosol. 3-oxo-5,6-dehydrosuberyl-CoA thiolase (EC 2.3.1.16), encoded by aalg:AREALGSMS7_02917.
- Phenylpyruvate + L-Glutamate <-> L-Phenylalanine + 2-Oxoglutarate in the cytosol. Phenylalanine Transaminase (EC 2.6.1.1, 2.6.1.5, 2.6.1.57), encoded by bun:Bun01g_33850 or pfm:Pyrfu_0606 or bhl:Bache_2087 or bun:Bun01g_09770 or bun:Bun01g_02040.
- 2-Phenylacetamide + H2O + H+ <-> NH3 + PACT in the cytosol. 2-phenylacetamide amidohydrolase (EC 3.5.1.4), encoded by lagg:B0E33_10030.
- PACT + ATP + CoA -> AMP + Phenylacetyl-CoA + PPi + 2 H+ in the cytosol. Phenylacetate-Coa Ligase (EC 6.2.1.30), encoded by dalk:DSCA_28400 or bun:Bun01g_22160 or dba:Dbac_1405 or bun:Bun01g_25130.
- 2-Oxepin-2(3H)-ylideneacetyl-CoA -> 2-(1,2-Epoxy-1,2-dihydrophenyl)acetyl-CoA in the cytosol. 2-(1,2-Epoxy-1,2-Dihydrophenyl)Acetyl-Coa Isomerase (EC 5.3.3.18), encoded by aalg:AREALGSMS7_02917.
- Caffeoyl-CoA + S-Adenosyl-L-methionine <-> Feruloyl-CoA + S-Adenosyl-homocysteine + H+ in the cytosol. Caffeoyl-CoA O-methyltransferase (EC 2.1.1.104), encoded by bun:Bun01g_05590.

Genes: dalk:DSCA_28400, bun:Bun01g_22160, dba:Dbac_1405, bun:Bun01g_25130, dex:HWD60_13890, bun:Bun01g_33850, pfm:Pyrfu_0606, bhl:Bache_2087, bun:Bun01g_09770, bun:Bun01g_02040, lagg:B0E33_10030, aalg:AREALGSMS7_02917, bun:Bun01g_05590